One subsystem of CL_bin_8_pep (JianfengLiu1/Biohydrogen_GEMs_iMeta), a genome-scale metabolic model of an organism or community that the file does not name: 14 reactions and 14 genes.
The model file names no subsystems; reactions are grouped by the subsystem or pathway that their identifiers have in BiGG, VMH, KEGG or MetaCyc, so a group may be only a fragment of its pathway.

reaction | equation | compartment | EC | gene rule | PMID
Aspartate kinase | L-Aspartate + ATP <=> 4-Phospho-L-aspartate + ADP | cytosol | 2.7.2.4 | CL_bin_8_GM000913 | -
Aspartate-semialdehyde dehydrogenase | L-Aspartate 4-semialdehyde + NADP+ + Phosphate <=> 4-Phospho-L-aspartate + H+ + NADPH | cytosol | 1.2.1.11 | CL_bin_8_GM000971 | -
L-allo-threonine dehydrogenase | L-Allo-threonine + NADP+ <=> L-2-Amino-3-oxobutanoate + H+ + NADPH | cytosol | 1.1.1.381 | - | -
Homoserine dehydrogenase (NADPH) | L-Homoserine + NADP+ <=> L-Aspartate 4-semialdehyde + H+ + NADPH | cytosol | 1.1.1.3 | CL_bin_8_GM000251 or CL_bin_8_GM000302 | -
Dihydrodipicolinate synthase | L-Aspartate 4-semialdehyde + Pyruvate => 2,3-Dihydrodipicolinate + 2 H2O + H+ | cytosol | - | CL_bin_8_GM000513 or CL_bin_8_GM000972 | -
Homoserine kinase | ATP + L-Homoserine => ADP + H+ + O-Phospho-L-homoserine | cytosol | 2.7.1.39 | CL_bin_8_GM001176 | -
Threonine synthase | H2O + O-Phospho-L-homoserine => Phosphate + L-Threonine | cytosol | 4.2.3.1 | CL_bin_8_GM000057 or CL_bin_8_GM001175 | -
Threonine aldolase | L-Threonine => Acetaldehyde + Glycine | cytosol | 4.1.2.48, 4.1.2.5 | CL_bin_8_GM000305 | -
Succinyl-diaminopimelate desuccinylase | H2O + N-Succinyl-LL-2,6-diaminoheptanedioate => LL-2,6-Diaminoheptanedioate + Succinate | cytosol | 3.5.1.18 | CL_bin_8_GM000425 or CL_bin_8_GM001029 | -
Diaminopimelate epimerase | LL-2,6-Diaminoheptanedioate <=> Meso-2,6-Diaminoheptanedioate | cytosol | 5.1.1.7 | CL_bin_8_GM000681 | -
Diaminopimelate decarboxylase | Meso-2,6-Diaminoheptanedioate + H+ => CO2 + L-Lysine | cytosol | 4.1.1.20 | CL_bin_8_GM000679 | -
Succinyldiaminopimelate transaminase | 2-Oxoglutarate + N-Succinyl-LL-2,6-diaminoheptanedioate <=> L-Glutamate + N-Succinyl-2-L-amino-6-oxoheptanedioate | cytosol | 2.6.1.17 | - | -
Tetrahydrodipicolinate succinylase | H2O + Succinyl-CoA + 2,3,4,5-Tetrahydrodipicolinate => CoA + N-Succinyl-2-L-amino-6-oxoheptanedioate | cytosol | 2.3.1.117 | - | -
L-allo-Threonine Aldolase | L-Allo-threonine => Acetaldehyde + Glycine | cytosol | - | CL_bin_8_GM000305 | -

Genes: CL_bin_8_GM000971, CL_bin_8_GM000913, CL_bin_8_GM000679, CL_bin_8_GM000681, CL_bin_8_GM000513, CL_bin_8_GM000972, CL_bin_8_GM000251, CL_bin_8_GM000302, CL_bin_8_GM001176, CL_bin_8_GM000425, CL_bin_8_GM001029, CL_bin_8_GM000305, CL_bin_8_GM000057, CL_bin_8_GM001175

Subsystem: Threonine and Lysine Metabolism